Fatty Acid Degradation in Chondromyces crocatus
Subsystem of KBase model GCF_001189295.1, a genome-scale metabolic model of Chondromyces crocatus. It holds 4 reactions and 22 genes.
The model file names no subsystems; reactions are grouped by the subsystem or pathway that their identifiers have in BiGG, VMH, KEGG or MetaCyc, so a group may be only a fragment of its pathway.

1. (S)-3-Hydroxybutanoyl-CoA:NAD+ oxidoreductase, EC 1.1.1.211, 1.1.1.35
   NAD + (S)-3-Hydroxybutyryl-CoA <=> NADH + H+ + Acetoacetyl-CoA  (cytosol)
   Genes: CMC5_RS00465 and CMC5_RS40585 and CMC5_RS40190

2. Acetyl-CoA:acetyl-CoA C-acetyltransferase, EC 2.3.1.9
   2 Acetyl-CoA <=> CoA + Acetoacetyl-CoA  (cytosol)
   Genes: (CMC5_RS02760 and CMC5_RS39225 and CMC5_RS40195 and CMC5_RS26275 and CMC5_RS00460 and CMC5_RS07345 and CMC5_RS17800) or (CMC5_RS02760 and CMC5_RS39225 and CMC5_RS40195 and CMC5_RS00460 and CMC5_RS07345 and CMC5_RS17800)

3. (S)-3-Hydroxybutanoyl-CoA hydro-lyase, EC 4.2.1.-, 4.2.1.17, 4.2.1.55
   (S)-3-Hydroxybutyryl-CoA <=> H2O + Crotonyl-CoA  (cytosol)
   Genes: CMC5_RS09655 and CMC5_RS10935 and CMC5_RS15785 and CMC5_RS17225 and CMC5_RS14800 and CMC5_RS03105 and CMC5_RS36375 and CMC5_RS38855 and CMC5_RS36185 and CMC5_RS34535

4. Butanoyl-CoA:oxygen 2-oxidoreductase, EC 1.3.3.6, 1.3.8.1, 1.3.99.-
   Crotonyl-CoA + FADH2 => FAD + H+ + Butyryl-CoA  (cytosol)
   Genes: CMC5_RS06795 and CMC5_RS34525